One subsystem of AGORA2 Intestinimonas nov ERR1022454, a genome-scale metabolic model of Intestinimonas nov ERR1022454, version 2.01: 10 reactions and 29 genes.
Reactions are grouped by the subsystem they have in other AGORA2 strains.

reaction | equation | compartment | EC | gene rule | PMID
Vinylacetyl-CoA delta3-delta2-isomerase | 3-Butenoyl-CoA ⇌ crotonoyl-CoA(4-) | cytoplasm | 5.3.3.3 | ERR1022454.contigs.RAST.CDS.1746 | -
acyl-CoA dehydrogenase (butanoyl-CoA) | crotonoyl-CoA(4-) + H+ + NADH ⇌ Butanoyl-CoA + NAD+ | cytoplasm | 1.3.8.1 | ERR1022454.contigs.RAST.CDS.1805 or ERR1022454.contigs.RAST.CDS.760 or ERR1022454.contigs.RAST.CDS.2175 or ERR1022454.contigs.RAST.CDS.2574 or ERR1022454.contigs.RAST.CDS.1942 or ERR1022454.contigs.RAST.CDS.2308 or ERR1022454.contigs.RAST.CDS.100 or ERR1022454.contigs.RAST.CDS.3633 or ERR1022454.contigs.RAST.CDS.612 or ERR1022454.contigs.RAST.CDS.2815 or ERR1022454.contigs.RAST.CDS.694 or ERR1022454.contigs.RAST.CDS.1341 or ERR1022454.contigs.RAST.CDS.2864 or ERR1022454.contigs.RAST.CDS.2302 or ERR1022454.contigs.RAST.CDS.2215 | -
butyrate---acetoacetate CoA-transferase | Acetoacetate + Butanoyl-CoA ⇌ Acetoacetyl-CoA + Butyrate | cytoplasm | 2.8.3.9 | ERR1022454.contigs.RAST.CDS.3495 or ERR1022454.contigs.RAST.CDS.3494 | -
Acetyl-CoA:acetoacetyl-CoA transferase, reversible | Acetoacetyl-CoA + Acetate ⇌ Acetoacetate + Acetyl-CoA | cytoplasm | 2.8.3.8 | (ERR1022454.contigs.RAST.CDS.2476 or ERR1022454.contigs.RAST.CDS.1336 or ERR1022454.contigs.RAST.CDS.611 or ERR1022454.contigs.RAST.CDS.2183 or ERR1022454.contigs.RAST.CDS.1809 or ERR1022454.contigs.RAST.CDS.617) and unknown gene | -
acetyl-CoA: 4-hydroxybutanoate CoA transferase | 4-Hydroxybutanoate + Acetyl-CoA ⇌ 4-Hydroxybutyryl-CoA + Acetate | cytoplasm | 2.8.3.- | ERR1022454.contigs.RAST.CDS.1743 | -
3-hydroxybutyryl-CoA dehydratase | 4-Hydroxybutyryl-CoA ⇌ 3-Butenoyl-CoA + H2O | cytoplasm | 4.2.1.55 | ERR1022454.contigs.RAST.CDS.1746 | -
Acetyl-CoA:butyrate-CoA transferase, reversible | Acetate + Butanoyl-CoA ⇌ Acetyl-CoA + Butyrate | cytoplasm | 2.8.3.8 | unknown gene and (ERR1022454.contigs.RAST.CDS.2183 or ERR1022454.contigs.RAST.CDS.1809 or ERR1022454.contigs.RAST.CDS.2476 or ERR1022454.contigs.RAST.CDS.1336 or ERR1022454.contigs.RAST.CDS.611 or ERR1022454.contigs.RAST.CDS.617) | -
Butyrate kinase, reversible | ATP + Butyrate ⇌ ADP + Butanoyl phosphate | cytoplasm | 2.7.2.7 | ERR1022454.contigs.RAST.CDS.605 | -
Phosphate butyryltransferase (EC 2.3.1.19) | Butanoyl-CoA + phosphate ⇌ Butanoyl phosphate + CoA | cytoplasm | 2.3.1.19 | ERR1022454.contigs.RAST.CDS.607 | -
acetoacetyl-CoA reductase reversible | Acetoacetyl-CoA + H+ + NADPH → (S)-3-hydroxybutanoyl-CoA(4-) + NADP+ | cytoplasm | - | ERR1022454.contigs.RAST.CDS.2157 or ERR1022454.contigs.RAST.CDS.689 | -

Genes: ERR1022454.contigs.RAST.CDS.1746, ERR1022454.contigs.RAST.CDS.2476, ERR1022454.contigs.RAST.CDS.1336, ERR1022454.contigs.RAST.CDS.611, ERR1022454.contigs.RAST.CDS.2183, ERR1022454.contigs.RAST.CDS.1809, ERR1022454.contigs.RAST.CDS.617, ERR1022454.contigs.RAST.CDS.1743, ERR1022454.contigs.RAST.CDS.1805, ERR1022454.contigs.RAST.CDS.760, ERR1022454.contigs.RAST.CDS.2175, ERR1022454.contigs.RAST.CDS.2574, ERR1022454.contigs.RAST.CDS.1942, ERR1022454.contigs.RAST.CDS.2308, ERR1022454.contigs.RAST.CDS.100, ERR1022454.contigs.RAST.CDS.3633, ERR1022454.contigs.RAST.CDS.612, ERR1022454.contigs.RAST.CDS.2815, ERR1022454.contigs.RAST.CDS.694, ERR1022454.contigs.RAST.CDS.1341, ERR1022454.contigs.RAST.CDS.2864, ERR1022454.contigs.RAST.CDS.2302, ERR1022454.contigs.RAST.CDS.2215, ERR1022454.contigs.RAST.CDS.3495, ERR1022454.contigs.RAST.CDS.3494, ERR1022454.contigs.RAST.CDS.605, ERR1022454.contigs.RAST.CDS.607, ERR1022454.contigs.RAST.CDS.2157, ERR1022454.contigs.RAST.CDS.689

Subsystem: Butanoate metabolism